One subsystem of GCF_009876425.1 (pascalaldo/bigg_models_data), a genome-scale metabolic model of an organism or community that the file does not name: 31 reactions and 51 genes.
The model file names no subsystems; reactions are grouped by the subsystem or pathway that their identifiers have in BiGG, VMH, KEGG or MetaCyc, so a group may be only a fragment of its pathway.

1. Acetaldehyde reversible transport
   Acetaldehyde [extracellular space] <=> Acetaldehyde [cytosol]
   Genes: none (spontaneous)

2. N-acetyl-D-mannosamine transport via PTS
   N-Acetyl-D-mannosamine [extracellular space] + Phosphoenolpyruvate [cytosol] => N-Acetyl-D-mannosamine 6-phosphate [cytosol] + Pyruvate [cytosol]
   Genes: CLOINNGCF_009876425_10915 or (CLOINNGCF_009876425_09475 and CLOINNGCF_009876425_12850)

3. N-acetylneuraminate proton symport
   N-Acetylneuraminate [extracellular space] + H+ [extracellular space] => N-Acetylneuraminate [cytosol] + H+ [cytosol]
   Genes: CLOINNGCF_009876425_01445

4. L alanine reversible transport via proton symport
   L-Alanine [extracellular space] + H+ [extracellular space] => L-Alanine [cytosol] + H+ [cytosol]
   Genes: CLOINNGCF_009876425_03170 or CLOINNGCF_009876425_20295

5. Alanine-Sodium symporter
   L-Alanine [extracellular space] + Sodium [extracellular space] => L-Alanine [cytosol] + Sodium [cytosol]
   Genes: CLOINNGCF_009876425_03170 or CLOINNGCF_009876425_20295

6. Biotin uptake
   Biotin [extracellular space] + H+ [extracellular space] => Biotin [cytosol] + H+ [cytosol]
   Genes: CLOINNGCF_009876425_11975

7. Benzoate transport (diffusion)
   Benzoate [extracellular space] <=> Benzoate [cytosol]
   Genes: none (spontaneous)

8. CO2 transporter via diffusion
   CO2 [extracellular space] <=> CO2 [cytosol]
   Genes: none (spontaneous)

9. Deoxyribose transport via ABC system
   ATP [cytosol] + Deoxyribose [extracellular space] + H2O [cytosol] => ADP [cytosol] + Deoxyribose [cytosol] + H+ [cytosol] + Phosphate [cytosol]
   Genes: CLOINNGCF_009876425_04005 and CLOINNGCF_009876425_04945

10. Iron  II  transport
   Fe2+ [extracellular space] => Fe2+ [cytosol]
   Genes: CLOINNGCF_009876425_03155 or CLOINNGCF_009876425_07075 or CLOINNGCF_009876425_08020 or CLOINNGCF_009876425_10945 or CLOINNGCF_009876425_10950 or CLOINNGCF_009876425_10955 or CLOINNGCF_009876425_16555 or CLOINNGCF_009876425_21185 or CLOINNGCF_009876425_21190

11. Fructose transport via PEP:Pyr PTS (f6p generating)
   D-Fructose [extracellular space] + Phosphoenolpyruvate [cytosol] => D-Fructose 6-phosphate [cytosol] + Pyruvate [cytosol]
   Genes: CLOINNGCF_009876425_13645 or (CLOINNGCF_009876425_03925 and CLOINNGCF_009876425_03930) or (CLOINNGCF_009876425_12065 and CLOINNGCF_009876425_12070) or (CLOINNGCF_009876425_02140 and CLOINNGCF_009876425_02145 and CLOINNGCF_009876425_07115) or (CLOINNGCF_009876425_06075 and CLOINNGCF_009876425_10460 and CLOINNGCF_009876425_14280) or (CLOINNGCF_009876425_08265 and CLOINNGCF_009876425_11280 and CLOINNGCF_009876425_12495 and CLOINNGCF_009876425_14115) or (CLOINNGCF_009876425_11380 and CLOINNGCF_009876425_16810 and CLOINNGCF_009876425_17575 and CLOINNGCF_009876425_18395) or (CLOINNGCF_009876425_21465 and CLOINNGCF_009876425_21470 and CLOINNGCF_009876425_21475 and CLOINNGCF_009876425_21485)

12. Glycine reversible transport via proton symport
   Glycine [extracellular space] + H+ [extracellular space] => Glycine [cytosol] + H+ [cytosol]
   Genes: CLOINNGCF_009876425_03170

13. Guanine transport
   Guanine [extracellular space] <=> Guanine [cytosol]
   Genes: CLOINNGCF_009876425_03790

14. Guanine reversible transport via proton symport
   Guanine [extracellular space] + H+ [extracellular space] => Guanine [cytosol] + H+ [cytosol]
   Genes: CLOINNGCF_009876425_18685

15. H2O transport via diffusion
   H2O [extracellular space] <=> H2O [cytosol]
   Genes: none (spontaneous)

16. Hypoxanthine reversible transport via proton symport
   H+ [extracellular space] + Hypoxanthine [extracellular space] => H+ [cytosol] + Hypoxanthine [cytosol]
   Genes: CLOINNGCF_009876425_18685

17. Potassium reversible transport  via proton symport
   H+ [extracellular space] + Potassium [extracellular space] => H+ [cytosol] + Potassium [cytosol]
   Genes: CLOINNGCF_009876425_19495

18. Maltose transport in via proton symport
   H+ [extracellular space] + Maltose [extracellular space] => H+ [cytosol] + Maltose [cytosol]
   Genes: CLOINNGCF_009876425_01445

19. D mannose transport in via proton symport
   H+ [extracellular space] + D-Mannose [extracellular space] => H+ [cytosol] + D-Mannose [cytosol]
   Genes: CLOINNGCF_009876425_01445

20. Ammonia reversible transport
   Ammonium [extracellular space] <=> Ammonium [cytosol]
   Genes: CLOINNGCF_009876425_04755

21. Heme transport
   Protoheme [extracellular space] <=> Protoheme [cytosol]
   Genes: CLOINNGCF_009876425_04165

22. Pantothenate reversible transport via proton symport
   H+ [extracellular space] + (R)-Pantothenate [extracellular space] => H+ [cytosol] + (R)-Pantothenate [cytosol]

23. Spermidine transport in via proton antiport
   H+ [extracellular space] + Spermidine [cytosol] => H+ [cytosol] + Spermidine [extracellular space]
   Genes: CLOINNGCF_009876425_10885

24. Sucrose transport in via proton symport
   H+ [extracellular space] + Sucrose [extracellular space] => H+ [cytosol] + Sucrose [cytosol]
   Genes: CLOINNGCF_009876425_01445

25. Thymine reversible transport via facilated diffusion
   Thymine [extracellular space] <=> Thymine [cytosol]
   Genes: CLOINNGCF_009876425_03790

26. Uracil transport via facilated diffusion
   Uracil [extracellular space] <=> Uracil [cytosol]
   Genes: CLOINNGCF_009876425_03790

27. D xylose reversible transport
   D-Xylose [extracellular space] <=> D-Xylose [cytosol]
   Genes: CLOINNGCF_009876425_11445 and CLOINNGCF_009876425_18520 and CLOINNGCF_009876425_19190 and CLOINNGCF_009876425_19195

Boundary reactions, extracellular space, both ways: L-Arabinose; Glycolate; Pyridoxine.

Boundary reactions, cytosol, both ways: D-Aspartate.

Subsystem: Transport, extracellular